Lipopolysaccharide Biosynthesis / Recycling in Escherichia coli str. K-12 substr. MG1655
Subsystem of OGlycModel (HelgeMonsson/MasterThesis), a genome-scale metabolic model of Escherichia coli str. K-12 substr. MG1655. It holds 72 reactions and 59 genes.
The model file names no subsystems; reactions are grouped by the subsystem or pathway that their identifiers have in BiGG, VMH, KEGG or MetaCyc, so a group may be only a fragment of its pathway.

1. 3-hydroxybenzoyl-CoA thioesterase
   3-hydroxybenzoyl-CoA + H2O -> 3-Hydroxybenzoate + CoA  (cytosol)
   Genes: entH [b0597]

2. Enterobacterial common antigen transferase (flippase, cytoplasm to periplasm)
   Undecaprenyl-diphospho N-acetylglucosamine-N-acetylmannosaminuronate-N-acetamido-4,6-dideoxy-D-galactose [cytosol] -> Undecaprenyl-diphospho N-acetylglucosamine-N-acetylmannosaminuronate-N-acetamido-4,6-dideoxy-D-galactose [periplasm]
   Genes: wzxE [b3792]

3. Enterobacterial common antigen polymerase (periplasm)
   2 Undecaprenyl-diphospho N-acetylglucosamine-N-acetylmannosaminuronate-N-acetamido-4,6-dideoxy-D-galactose -> (enterobacterial common antigen)x2 undecaprenyl-diphosphate + H+ + Undecaprenyl diphosphate  (periplasm)
   Genes: wzzE [b3785] and wzyE [b3793]

4. Enterobacterial common antigen polymerase (periplasm)
   (enterobacterial common antigen)x2 undecaprenyl-diphosphate + Undecaprenyl-diphospho N-acetylglucosamine-N-acetylmannosaminuronate-N-acetamido-4,6-dideoxy-D-galactose -> (enterobacterial common antigen)x3 undecaprenyl-diphosphate + H+ + Undecaprenyl diphosphate  (periplasm)
   Genes: wzzE [b3785] and wzyE [b3793]

5. Enterobacterial common antigen polymerase (periplasm)
   (enterobacterial common antigen)x3 undecaprenyl-diphosphate + Undecaprenyl-diphospho N-acetylglucosamine-N-acetylmannosaminuronate-N-acetamido-4,6-dideoxy-D-galactose -> (enterobacterial common antigen)x4 undecaprenyl-diphosphate + H+ + Undecaprenyl diphosphate  (periplasm)
   Genes: wzzE [b3785] and wzyE [b3793]

6. Enterobacterial common antigen (x4) O-antigen ligase (periplasm)
   Core oligosaccharide lipid A + (enterobacterial common antigen)x4 undecaprenyl-diphosphate -> (enterobacterial common antigen)x4 core oligosaccharide lipid A + H+ + Undecaprenyl diphosphate  (periplasm)
   Genes: waaL [b3622]

7. Enterobacterial common antigen (x4) core oligosaccharide lipid A transport via ABC system (periplasm to extracellular)
   ATP [cytosol] + (enterobacterial common antigen)x4 core oligosaccharide lipid A [periplasm] + H2O [cytosol] -> ADP [cytosol] + (enterobacterial common antigen)x4 core oligosaccharide lipid A [extracellular space] + H+ [cytosol] + Phosphate [cytosol]
   Genes: lptG [b4262] and lptF [b4261] and lptC [b3199] and lptB [b3201] and lptA [b3200] and lptD [b0054] and lptE [b0641]

8. Lipid A core kinase (periplasm)
   Core oligosaccharide lipid A + Undecaprenyl diphosphate -> Core oligosaccharide lipid A diphosphate + Undecaprenyl phosphate  (periplasm)
   Genes: lpxT [b2174]

9. Core oligosaccharide lipid A diphosphate transport via ABC system (periplasm to extracellular)
   ATP [cytosol] + Core oligosaccharide lipid A diphosphate [periplasm] + H2O [cytosol] -> ADP [cytosol] + Core oligosaccharide lipid A diphosphate [extracellular space] + H+ [cytosol] + Phosphate [cytosol]
   Genes: lptG [b4262] and lptF [b4261] and lptC [b3199] and lptB [b3201] and lptA [b3200] and lptD [b0054] and lptE [b0641]

10. Undecaprenyl phosphate transport (cytoplasm to periplasm)
   Undecaprenyl phosphate [periplasm] -> Undecaprenyl phosphate [cytosol]

11. Undecaprenyl phosphate-L-Ara4FN transferase
   Undecaprenyl phosphate + Uridine 5''-diphospho-{beta}-4-deoxy-4-formamido-L-arabinose -> Undecaprenyl phosphate-4-amino-4-formyl-L-arabinose + UDP  (cytosol)
   Genes: arnC [b2254]

12. Undecaprenyl phosphate-L-Ara4FN formylase
   H2O + Undecaprenyl phosphate-4-amino-4-formyl-L-arabinose -> Formate + Undecaprenyl phosphate-4-amino-4-deoxy-L-arabinose  (cytosol)
   Genes: arnD [b2256]

13. Transport (cytoplasm to periplasm)
   Undecaprenyl phosphate-4-amino-4-deoxy-L-arabinose [cytosol] -> Undecaprenyl phosphate-4-amino-4-deoxy-L-arabinose [periplasm]
   Genes: arnF [b2258] and arnE [b4544]

14. 4-amino-4-deoxy-L-arabinotransferase (LPS lipid A modification, periplasmic face of membrane))
   Core oligosaccharide lipid A + Undecaprenyl phosphate-4-amino-4-deoxy-L-arabinose -> 4-Amino-4-deoxy-L-arabinose modified core oligosaccharide lipid A + Undecaprenyl phosphate  (periplasm)
   Genes: arnT [b2257]

15. Arabinose modified core oligosaccharide lipid A transport via ABC system (periplasm to extracellular)
   4-Amino-4-deoxy-L-arabinose modified core oligosaccharide lipid A [periplasm] + ATP [cytosol] + H2O [cytosol] -> 4-Amino-4-deoxy-L-arabinose modified core oligosaccharide lipid A [extracellular space] + ADP [cytosol] + H+ [cytosol] + Phosphate [cytosol]
   Genes: lptG [b4262] and lptF [b4261] and lptC [b3199] and lptB [b3201] and lptA [b3200] and lptD [b0054] and lptE [b0641]

16. KDO(2)-lipid IV A transport via ABC system (periplasm to extracellular)
   ATP [cytosol] + H2O [cytosol] + KDO(2)-lipid IV(A) [periplasm] -> ADP [cytosol] + H+ [cytosol] + KDO(2)-lipid IV(A) [extracellular space] + Phosphate [cytosol]
   Genes: lptG [b4262] and lptF [b4261] and lptC [b3199] and lptB [b3201] and lptA [b3200] and lptD [b0054] and lptE [b0641]

17. 3-deoxy -D-manno-octulosonic -acid 8-phosphate synthase, EC 2.5.1.55
   D-Arabinose 5-phosphate + H2O + Phosphoenolpyruvate -> 3-Deoxy-D-manno-octulosonate 8-phosphate + Phosphate  (cytosol)
   Genes: kdsA [b1215]

18. 3-deoxy-manno-octulosonate-8-phosphatase, EC 3.1.3.45
   H2O + 3-Deoxy-D-manno-octulosonate 8-phosphate -> 3-Deoxy-D-manno-2-octulosonate + Phosphate  (cytosol)
   Genes: kdsC [b3198]

19. 3-deoxy-manno-octulosonate cytidylyltransferase, EC 2.7.7.38
   CTP + 3-Deoxy-D-manno-2-octulosonate -> CMP-3-deoxy-D-manno-octulosonate + Diphosphate  (cytosol)
   Genes: kdsB [b0918]

20. 3-deoxy-D-manno-octulosonic acid transferase, EC 2.4.99.12
   CMP-3-deoxy-D-manno-octulosonate + 2,3,2'3'-Tetrakis(beta-hydroxymyristoyl)-D-glucosaminyl-1,6-beta-D-glucosamine 1,4'-bisphosphate -> CMP + H+ + KDO-lipid IV(A)  (cytosol)
   Genes: waaA [b3633]

21. 3-deoxy-D-manno-octulosonic acid transferase, EC 2.4.99.13
   CMP-3-deoxy-D-manno-octulosonate + KDO-lipid IV(A) -> CMP + H+ + KDO(2)-lipid IV(A)  (cytosol)
   Genes: waaA [b3633]

22. Endotoxin Synthesis (lauroyl transferase), EC 2.3.1.241
   Dodecanoyl-ACP (n-C12:0ACP) + KDO(2)-lipid IV(A) -> Acyl carrier protein + KDO(2)-lipid IV(A) with laurate  (cytosol)
   Genes: lpxL [b1054]

23. UDP-N-acetylglucosamine acyltransferase, EC 2.3.1.129
   (R)-3-Hydroxytetradecanoyl-[acyl-carrier protein] + UDP-N-acetyl-D-glucosamine <-> Acyl carrier protein + UDP-3-O-(3-hydroxytetradecanoyl)-N-acetylglucosamine  (cytosol)
   Genes: acpP [b1094] and lpxA [b0181]

24. UDP-3-O-acetylglucosamine deacetylase, EC 3.5.1.108
   H2O + UDP-3-O-(3-hydroxytetradecanoyl)-N-acetylglucosamine -> Acetate + UDP-3-O-(3-hydroxytetradecanoyl)-D-glucosamine  (cytosol)
   Genes: lpxC [b0096]

25. UDP-3-O-(3-hydroxymyristoyl)glucosamine acyltransferase, EC 2.3.1.191
   (R)-3-Hydroxytetradecanoyl-[acyl-carrier protein] + UDP-3-O-(3-hydroxytetradecanoyl)-D-glucosamine -> Acyl carrier protein + H+ + UDP-2,3-bis(3-hydroxytetradecanoyl)glucosamine  (cytosol)
   Genes: lpxD [b0179]

26. Lipid A disaccaride synthase, EC 2.4.1.182
   2,3-Bis(3-hydroxytetradecanoyl)-beta-D-glucosaminyl 1-phosphate + UDP-2,3-bis(3-hydroxytetradecanoyl)glucosamine -> H+ + Lipid A Disaccharide + UDP  (cytosol)
   Genes: lpxB [b0182]

27. Tetraacyldisaccharide 4'kinase, EC 2.7.1.130
   ATP + Lipid A Disaccharide -> ADP + H+ + 2,3,2'3'-Tetrakis(beta-hydroxymyristoyl)-D-glucosaminyl-1,6-beta-D-glucosamine 1,4'-bisphosphate  (cytosol)
   Genes: lpxK [b0915]

28. UDP-sugar hydrolase, EC 3.6.1.54
   H2O + UDP-2,3-bis(3-hydroxytetradecanoyl)glucosamine -> 2 H+ + 2,3-Bis(3-hydroxytetradecanoyl)-beta-D-glucosaminyl 1-phosphate + UMP  (cytosol)
   Genes: lpxH [b0524]

29. Endotoxin Synthesis (myristoyl transferase), EC 2.3.1.243
   KDO(2)-lipid IV(A) with laurate + Myristoyl-ACP (n-C14:0ACP) -> Acyl carrier protein + KDO(2)-lipid (A)  (cytosol)
   Genes: lpxM [b1855]

30. Heptosyltransferase I (LPS core synthesis), EC 2.4
   ADP-L-glycero-D-manno-heptose + KDO(2)-lipid (A) -> ADP + H+ + Heptosyl-kdo2-lipidA  (cytosol)
   Genes: waaC [b3621]

31. Heptosyltransferase II (LPS core synthesis), EC 2
   ADP-L-glycero-D-manno-heptose + Heptosyl-kdo2-lipidA -> ADP + H+ + Heptosyl-heptosyl-kdo2-lipidA  (cytosol)
   Genes: waaF [b3620]

32. LPS heptose kinase I (LPS core synthesis)
   ATP + Heptosyl-heptosyl-kdo2-lipidA -> ADP + H+ + Phospho-heptosyl-heptosyl-kdo2-lipidA  (cytosol)
   Genes: waaP [b3630]

33. Heptosyltransferase III (LPS core synthesis)
   ADP-L-glycero-D-manno-heptose + Phospho-heptosyl-heptosyl-kdo2-lipidA -> ADP + H+ + Heptosyl-phospho-heptosyl-heptosyl-kdo2-lipidA  (cytosol)
   Genes: waaQ [b3632]

34. LPS heptose kinase II (LPS core synthesis)
   ATP + Heptosyl-phospho-heptosyl-heptosyl-kdo2-lipidA -> ADP + H+ + Phospho-heptosyl-phospho-heptosyl-heptosyl-kdo2-lipidA  (cytosol)
   Genes: waaY [b3625]

35. 3-deoxy-D-manno-octulosonic acid transferase III (LPS core biosynthesis)
   CMP-3-deoxy-D-manno-octulosonate + Phospho-heptosyl-phospho-heptosyl-heptosyl-kdo2-lipidA -> CMP + H+ + Kdo-phospho-heptosyl-phospho-heptosyl-heptosyl-kdo2-lipidA  (cytosol)
   Genes: waaZ [b3624]

36. Rhamnosyltransferase I (LPS core biosynthesis)
   DTDP-L-rhamnose + Kdo-phospho-heptosyl-phospho-heptosyl-heptosyl-kdo2-lipidA -> DTDP + H+ + Inner core oligosaccharide lipid A (E coli)  (cytosol)
   Genes: waaS [b3629]

37. Glucosyltransferase I (LPS core synthesis)
   Inner core oligosaccharide lipid A (E coli) + UDPglucose -> Glucosyl-inner core oligosaccharide lipid A + H+ + UDP  (cytosol)
   Genes: waaG [b3631]

38. Galactosyltransferase I (LPS core synthesis)
   Glucosyl-inner core oligosaccharide lipid A + UDPglucose -> Galactosyl-glucosyl-inner core oligosaccharide lipid A + H+ + UDP  (cytosol)
   Genes: waaB [b3628]

39. Glucosyltransferase II (LPS core synthesis)
   Galactosyl-glucosyl-inner core oligosaccharide lipid A + UDPglucose -> Glucosyl-galactosyl-glucosyl-inner core oligosaccharide lipid A + H+ + UDP  (cytosol)
   Genes: waaO [b3627]

40. Glucosyltransferase III (LPS core synthesis)
   Glucosyl-galactosyl-glucosyl-inner core oligosaccharide lipid A + UDPglucose -> Glucosyl-glucosyl-galactosyl-glucosyl-inner core oligosaccharide lipid A + H+ + UDP  (cytosol)
   Genes: waaJ [b3626]

41. Heptosyltransferase IV (LPS core synthesis), EC 2.4.1.56
   ADP-L-glycero-D-manno-heptose + Glucosyl-glucosyl-galactosyl-glucosyl-inner core oligosaccharide lipid A -> ADP + Core oligosaccharide lipid A + H+  (cytosol)
   Genes: waaU [b3623]

42. Core oligosaccharide lipid A transport via ABC system (periplasm)
   ATP [cytosol] + Core oligosaccharide lipid A [cytosol] + H2O [cytosol] -> ADP [cytosol] + Core oligosaccharide lipid A [periplasm] + H+ [cytosol] + Phosphate [cytosol]
   Genes: msbA [b0914]

43. Core oligosaccharide lipid A transport via ABC system (periplasm to extracellular)
   ATP [cytosol] + Core oligosaccharide lipid A [periplasm] + H2O [cytosol] -> ADP [cytosol] + Core oligosaccharide lipid A [extracellular space] + H+ [cytosol] + Phosphate [cytosol]
   Genes: lptE [b0641] and lptA [b3200] and lptG [b4262] and lptB [b3201] and lptC [b3199] and lptD [b0054] and lptF [b4261]

44. Core oligosaccharide lipid A:hexadecanoate transferase (n-C16:0) (extracellular membrane)
   Core oligosaccharide lipid A + H+ + Hexadecanoate (n-C16:0) -> H2O + Hepta-acylated core oligosaccharide lipid A (E. coli)  (extracellular space)
   Genes: pagP [b0622]

45. O16 anitgen (x4) ligase (periplasm)
   Core oligosaccharide lipid A + (O16 antigen)x4 undecaprenyl diphosphate -> H+ + (O16 antigen)x4 core oligosaccharide lipid A + Undecaprenyl diphosphate  (periplasm)
   Genes: waaL [b3622]

46. O16 antigen (x4) core oligosaccharide lipid A transport via ABC system (periplasm to extracellular)
   ATP [cytosol] + H2O [cytosol] + (O16 antigen)x4 core oligosaccharide lipid A [periplasm] -> ADP [cytosol] + H+ [cytosol] + (O16 antigen)x4 core oligosaccharide lipid A [extracellular space] + Phosphate [cytosol]
   Genes: lptG [b4262] and lptF [b4261] and lptC [b3199] and lptB [b3201] and lptA [b3200] and lptD [b0054] and lptE [b0641]

47. Lipid A transport via ABC system (periplasm)
   ATP [cytosol] + H2O [cytosol] + KDO(2)-lipid (A) [cytosol] -> ADP [cytosol] + H+ [cytosol] + KDO(2)-lipid (A) [periplasm] + Phosphate [cytosol]
   Genes: msbA [b0914]

48. Lipid A transport via ABC system (periplasm to extracellular)
   ATP [cytosol] + H2O [cytosol] + KDO(2)-lipid (A) [periplasm] -> ADP [cytosol] + H+ [cytosol] + KDO(2)-lipid (A) [extracellular space] + Phosphate [cytosol]
   Genes: lptG [b4262] and lptF [b4261] and lptC [b3199] and lptB [b3201] and lptA [b3200] and lptD [b0054] and lptE [b0641]

49. Lipid A:hexadecanoate transferase (n-C16:0) (extracellular membrane)
   H+ + Hexadecanoate (n-C16:0) + KDO(2)-lipid (A) -> H2O + Hepta-acylated KDO(2)-lipid (A)  (extracellular space)
   Genes: pagP [b0622]

50. Phosphoethanolamine transferase (c-C16:1)
   KDO(2)-lipid (A) + Phosphatidylethanolamine (dihexadec-9enoyl, n-C16:1) -> 1,2-Diacyl-sn-glycerol (dihexadec-9-enoyl, n-C16:1) + Phosphoethanolamine KDO(2)-lipid (A)  (periplasm)
   Genes: eptB [b3546]

51. Phosphoethanolamine lipid A transport via ABC system (periplasm to extracellular)
   ATP [cytosol] + Phosphoethanolamine KDO(2)-lipid (A) [periplasm] + H2O [cytosol] -> ADP [cytosol] + Phosphoethanolamine KDO(2)-lipid (A) [extracellular space] + H+ [cytosol] + Phosphate [cytosol]
   Genes: lptG [b4262] and lptF [b4261] and lptC [b3199] and lptB [b3201] and lptA [b3200] and lptD [b0054] and lptE [b0641]

52. Phosphoethanolamine transferase (c-C16:1)
   KDO(2)-lipid (A) + Phosphatidylethanolamine (dioctadec-11-enoyl, n-C18:1) -> 1,2-Diacyl-sn-glycerol (dioctadec-11-enoyl, n-C18:1) + Phosphoethanolamine KDO(2)-lipid (A)  (periplasm)
   Genes: eptB [b3546]

53. Endotoxin Synthesis (palmitoleoyl ACP)
   Cis-hexadec-9-enoyl-[acyl-carrier protein] (n-C16:1) + KDO(2)-lipid IV(A) -> Acyl carrier protein + KDO(2)-lipid IV(A) with palmitoleoyl  (cytosol)
   Genes: lpxP [b2378]

54. Endotoxin Synthesis (myristoyl transferase)
   KDO(2)-lipid IV(A) with palmitoleoyl + Myristoyl-ACP (n-C14:0ACP) -> Acyl carrier protein + Cold adapted KDO(2)-lipid (A)  (cytosol)
   Genes: lpxM [b1855]

55. Lipid (cold) A transport via ABC system (periplasm)
   ATP [cytosol] + H2O [cytosol] + Cold adapted KDO(2)-lipid (A) [cytosol] -> ADP [cytosol] + H+ [cytosol] + Cold adapted KDO(2)-lipid (A) [periplasm] + Phosphate [cytosol]
   Genes: msbA [b0914]

56. Cold lipid A transport via ABC system (periplasm to extracellular)
   ATP [cytosol] + H2O [cytosol] + Cold adapted KDO(2)-lipid (A) [periplasm] -> ADP [cytosol] + H+ [cytosol] + Cold adapted KDO(2)-lipid (A) [extracellular space] + Phosphate [cytosol]
   Genes: lptG [b4262] and lptF [b4261] and lptC [b3199] and lptB [b3201] and lptA [b3200] and lptD [b0054] and lptE [b0641]

57. Rhamanosyl-N-acetylglucosamyl-undecaprenyl diphosphate O-acetyltransferase (LPS O16 antigen biosynthesis)
   Acetyl-CoA + Rhamanosyl-N-acetylglucosamyl-undecaprenyl diphosphate -> O-acetyl-rhamanosyl-N-acetylglucosamyl-undecaprenyl diphosphate + CoA  (cytosol)
   Genes: wbbJ [b2033]

58. Glucosyltransferase I (LPS O16 antigen biosynthesis)
   O-acetyl-rhamanosyl-N-acetylglucosamyl-undecaprenyl diphosphate + UDPglucose -> Glucosyl-O-acetyl-rhamanosyl-N-acetylglucosamyl-undecaprenyl diphosphate + H+ + UDP  (cytosol)
   Genes: wbbK [b2032]

59. Galactofuranosyltransferase (LPS O16 antigen biosynthesis)
   Glucosyl-O-acetyl-rhamanosyl-N-acetylglucosamyl-undecaprenyl diphosphate + UDP-D-galacto-1,4-furanose -> Galactofuranosyl-glucosyl-O-acetyl-rhamanosyl-N-acetylglucosamyl-undecaprenyl diphosphate + H+ + UDP  (cytosol)
   Genes: wbbI [b2034]

60. Glucosyltransferase II (LPS O16 antigen biosynthesis)
   Galactofuranosyl-glucosyl-O-acetyl-rhamanosyl-N-acetylglucosamyl-undecaprenyl diphosphate + UDPglucose -> H+ + O16 antigen undecaprenyl diphosphate + UDP  (cytosol)

61. O16 antigen (flippase, cytoplasm to periplasm)
   O16 antigen undecaprenyl diphosphate [cytosol] -> O16 antigen undecaprenyl diphosphate [periplasm]
   Genes: rfbX [b2037]

62. O16 antigen polymerase (periplasm)
   2 O16 antigen undecaprenyl diphosphate -> H+ + (O16 antigen)x2 undecaprenyl diphosphate + Undecaprenyl diphosphate  (periplasm)
   Genes: wzzB [b2027] and wbbH [b2035]

63. O16 antigen polymerase (periplasm)
   (O16 antigen)x2 undecaprenyl diphosphate + O16 antigen undecaprenyl diphosphate -> H+ + (O16 antigen)x3 undecaprenyl diphosphate + Undecaprenyl diphosphate  (periplasm)
   Genes: wzzB [b2027] and wbbH [b2035]

64. O16 antigen polymerase (periplasm)
   (O16 antigen)x3 undecaprenyl diphosphate + O16 antigen undecaprenyl diphosphate -> H+ + (O16 antigen)x4 undecaprenyl diphosphate + Undecaprenyl diphosphate  (periplasm)
   Genes: wzzB [b2027] and wbbH [b2035]

65. Sedoheptulose 7-phosphate isomerase, EC 5.3.1.28
   Sedoheptulose 7-phosphate -> D-Glycero-D-manno-heptose 7-phosphate  (cytosol)
   Genes: gmhA [b0222]

66. D-glycero-D-manno-heptose 7-phosphate kinase
   ATP + D-Glycero-D-manno-heptose 7-phosphate -> ADP + D-Glycero-D-manno-heptose 1,7-bisphosphate + H+  (cytosol)
   Genes: hldE [b3052]

67. D-glycero-D-manno-heptose 1,7-bisphosphate phosphatase
   D-Glycero-D-manno-heptose 1,7-bisphosphate + H2O -> D-Glycero-D-manno-heptose 1-phosphate + Phosphate  (cytosol)
   Genes: gmhB [b0200]

68. D-glycero-D-manno-hepose 1-phosphate adenyltransferase, EC 2.7.7.70
   ATP + D-Glycero-D-manno-heptose 1-phosphate + H+ -> ADP-D-glycero-D-manno-heptose + Diphosphate  (cytosol)
   Genes: hldE [b3052]

69. ADP-D-glycero-D-manno-heptose epimerase, EC 5.1.3.20
   ADP-D-glycero-D-manno-heptose -> ADP-L-glycero-D-manno-heptose  (cytosol)
   Genes: rfaD [b3619]

70. UDP-glucuronate C-4'' decarboxylase, EC 1.1.1.305
   NAD+ + UDP-D-glucuronate -> CO2 + NADH + UDP-4-keto-pyranose  (cytosol)
   Genes: arnA [b2255]

71. UDP-4''-ketopentose:UDP-4-amino-4-deoxy-L-arabinose aminotransferase, EC 2.6.1.87
   L-Glutamate + UDP-4-keto-pyranose <-> 2-Oxoglutarate + Uridine 5''-diphospho-{beta}-4-deoxy-4-amino-L-arabinose  (cytosol)
   Genes: arnB [b2253]

72. UDP-L-Ara4N formyltransferase, EC 2.1.2.13
   10-Formyltetrahydrofolate + Uridine 5''-diphospho-{beta}-4-deoxy-4-amino-L-arabinose -> H+ + 5,6,7,8-Tetrahydrofolate + Uridine 5''-diphospho-{beta}-4-deoxy-4-formamido-L-arabinose  (cytosol)
   Genes: arnA [b2255]

Genes: entH, lptG, lptF, lptC, lptB, lptA, lptD, lptE, rfaD, lpxT, msbA, waaL, wzzE, wzyE, wzxE, lpxL, lpxM, lpxP, waaB, waaG, waaO, waaJ, hldE, gmhB, waaP, waaY, waaC, waaF, waaQ, waaU, kdsB, kdsC, kdsA, arnT, pagP, lpxB, waaA, waaZ, wzzB, wbbH, wbbJ, rfbX, wbbI, wbbK, eptB, waaS, gmhA, lpxK, lpxD, acpP, lpxA, arnA, arnB, lpxC, arnF, arnE, arnD, arnC, lpxH